FuH2_transposed_filled_constrained (YahyaFarooqi/AntiGEM): Glycine and Serine Metabolism
Organism: Bacillus subtilis subsp. subtilis str. 168
4 reactions and 4 genes.
The model file names no subsystems; reactions are grouped by the subsystem or pathway that their identifiers have in BiGG, VMH, KEGG or MetaCyc, so a group may be only a fragment of its pathway.

1. Phosphoglycerate dehydrogenase (PGCD), EC 1.1.1.95
   3-Phospho-D-glycerate + NAD+ → 3-Phosphohydroxypyruvate + H+ + NADH  (cytosol)
   Genes: serA [BSU23070]

2. Phosphoserine transaminase (PSERT), EC 2.6.1.52
   3-Phosphohydroxypyruvate + L-Glutamate → 2-Oxoglutarate + O-Phospho-L-serine  (cytosol)
   Genes: serC [BSU10020]

3. Phosphoserine phosphatase (L-serine) (PSP_L), EC 3.1.3.3
   H2O + O-Phospho-L-serine → Phosphate + L-Serine  (cytosol)
   Genes: rsbX [BSU04740]

4. Glycine hydroxymethyltransferase, reversible (GHMT2r), EC 2.1.2.1
   L-Serine + 5,6,7,8-Tetrahydrofolate → Glycine + H2O + 5,10-Methylenetetrahydrofolate  (cytosol)
   Genes: glyA [BSU36900]

Genes: glyA, serC, rsbX, serA